Pathway: Biosynthesis of secondary metabolites - Pandoraea pulmonicola (part 1 of 3)
KEGG pathway ppul01110
Organism: Pandoraea pulmonicola (Prokaryotes > Bacteria > Betaproteobacteria > Pandoraea)
The steps and any description are KEGG's general ones. This genome's genes are matched to them by orthology.
Class: Pathway map

Valine/isoleucine biosynthesis, pyruvate => valine / 2-oxobutanoate => isoleucine (module M00019, complete in this genome):
Step 1: Pyruvate <=> (S)-2-Acetolactate. (S)-2-Acetolactate + CO2 <=> 2 Pyruvate (R00226, EC 2.2.1.6). Catalysed by acetolactate synthase I/II/III large subunit: RO07_14805, RO07_15650, RO07_22155, RO07_23665; acetolactate synthase I/III small subunit: RO07_23660.
Step 2: (S)-2-Acetolactate <=> 3-Hydroxy-3-methyl-2-oxobutanoic acid (R05071, EC 1.1.1.86). Catalysed by ketol-acid reductoisomerase: RO07_23655.
Step 3: 3-Hydroxy-3-methyl-2-oxobutanoic acid <=> (R)-2,3-Dihydroxy-3-methylbutanoate. (R)-2,3-Dihydroxy-3-methylbutanoate + NADP+ <=> 3-Hydroxy-3-methyl-2-oxobutanoic acid + NADPH + H+ (R04440, EC 1.1.1.86). Catalysed by ketol-acid reductoisomerase: RO07_23655.
* Alternative to steps 2-3: (S)-2-Acetolactate => (R)-2,3-Dihydroxy-3-methylbutanoate. (R)-2,3-Dihydroxy-3-methylbutanoate + NADP+ <=> (S)-2-Acetolactate + NADPH + H+ (R04439, EC 1.1.1.86). Catalysed by ketol-acid reductoisomerase: RO07_23655.
Step 4: (R)-2,3-Dihydroxy-3-methylbutanoate <=> 3-Methyl-2-oxobutanoic acid. (R)-2,3-Dihydroxy-3-methylbutanoate <=> 3-Methyl-2-oxobutanoic acid + H2O (R04441, EC 4.2.1.9). Catalysed by dihydroxy-acid dehydratase: RO07_01105, RO07_14980, RO07_14985, RO07_24340.
Step 5: 3-Methyl-2-oxobutanoic acid <=> L-Valine. L-Valine + 2-Oxoglutarate <=> 3-Methyl-2-oxobutanoic acid + L-Glutamate (R01214, EC 2.6.1.42). Catalysed by branched-chain amino acid aminotransferase: RO07_11570.
Step 6: New starting compound: 2-Oxobutanoate <=> (S)-2-Aceto-2-hydroxybutanoate. Pyruvate + 2-Oxobutanoate <=> (S)-2-Aceto-2-hydroxybutanoate + CO2 (R08648, EC 2.2.1.6). Catalysed by acetolactate synthase I/II/III large subunit: RO07_14805, RO07_15650, RO07_22155, RO07_23665; acetolactate synthase I/III small subunit: RO07_23660.
Step 7: (S)-2-Aceto-2-hydroxybutanoate <=> (R)-3-Hydroxy-3-methyl-2-oxopentanoate (R05069, EC 1.1.1.86). Catalysed by ketol-acid reductoisomerase: RO07_23655.
Step 8: (R)-3-Hydroxy-3-methyl-2-oxopentanoate <=> (R)-2,3-Dihydroxy-3-methylpentanoate. (R)-2,3-Dihydroxy-3-methylpentanoate + NADP+ <=> (R)-3-Hydroxy-3-methyl-2-oxopentanoate + NADPH + H+ (R05068, EC 1.1.1.86). Catalysed by ketol-acid reductoisomerase: RO07_23655.
Step 9: (R)-2,3-Dihydroxy-3-methylpentanoate <=> (S)-3-Methyl-2-oxopentanoic acid. (R)-2,3-Dihydroxy-3-methylpentanoate <=> (S)-3-Methyl-2-oxopentanoic acid + H2O (R05070, EC 4.2.1.9). Catalysed by dihydroxy-acid dehydratase: RO07_01105, RO07_14980, RO07_14985, RO07_24340.
Step 10: (S)-3-Methyl-2-oxopentanoic acid <=> L-Isoleucine. L-Isoleucine + 2-Oxoglutarate <=> (S)-3-Methyl-2-oxopentanoic acid + L-Glutamate (R02199, EC 2.6.1.42). Catalysed by branched-chain amino acid aminotransferase: RO07_11570.

Histidine biosynthesis, PRPP => histidine (module M00026, complete in this genome):
Step 1: 5-Phospho-alpha-D-ribose 1-diphosphate <=> 1-(5-Phospho-D-ribosyl)-ATP. 1-(5-Phospho-D-ribosyl)-ATP + Diphosphate <=> ATP + 5-Phospho-alpha-D-ribose 1-diphosphate (R01071, EC 2.4.2.17). Catalysed by ATP phosphoribosyltransferase: RO07_06535; ATP phosphoribosyltransferase regulatory subunit: RO07_18705.
Step 2: 1-(5-Phospho-D-ribosyl)-ATP <=> Phosphoribosyl-AMP. 1-(5-Phospho-D-ribosyl)-ATP + H2O <=> Phosphoribosyl-AMP + Diphosphate (R04035, EC 3.6.1.31). Catalysed by phosphoribosyl-ATP pyrophosphohydrolase: RO07_06485.
Step 3: Phosphoribosyl-AMP <=> 5-(5-Phospho-D-ribosylaminoformimino)-1-(5-phosphoribosyl)-imidazole-4-carboxamide. Phosphoribosyl-AMP + H2O <=> 5-(5-Phospho-D-ribosylaminoformimino)-1-(5-phosphoribosyl)-imidazole-4-carboxamide (R04037, EC 3.5.4.19). Catalysed by phosphoribosyl-AMP cyclohydrolase: RO07_06490.
Step 4: 5-(5-Phospho-D-ribosylaminoformimino)-1-(5-phosphoribosyl)-imidazole-4-carboxamide <=> N-(5'-Phospho-D-1'-ribulosylformimino)-5-amino-1-(5''-phospho-D-ribosyl)-4-imidazolecarboxamide (R04640, EC 5.3.1.16). Catalysed by phosphoribosylformimino-5-aminoimidazole carboxamide ribotide isomerase: RO07_06500.
Step 5: N-(5'-Phospho-D-1'-ribulosylformimino)-5-amino-1-(5''-phospho-D-ribosyl)-4-imidazolecarboxamide <=> D-erythro-1-(Imidazol-4-yl)glycerol 3-phosphate. N-(5'-Phospho-D-1'-ribulosylformimino)-5-amino-1-(5''-phospho-D-ribosyl)-4-imidazolecarboxamide + L-Glutamine <=> D-erythro-1-(Imidazol-4-yl)glycerol 3-phosphate + 1-(5'-Phosphoribosyl)-5-amino-4-imidazolecarboxamide + L-Glutamate (R04558, EC 4.3.2.10). Catalysed by imidazole glycerol-phosphate synthase subunit HisF: RO07_06495; imidazole glycerol-phosphate synthase subunit HisH: RO07_06505.
Step 6: D-erythro-1-(Imidazol-4-yl)glycerol 3-phosphate <=> 3-(Imidazol-4-yl)-2-oxopropyl phosphate. D-erythro-1-(Imidazol-4-yl)glycerol 3-phosphate <=> 3-(Imidazol-4-yl)-2-oxopropyl phosphate + H2O (R03457, EC 4.2.1.19). Catalysed by imidazoleglycerol-phosphate dehydratase: RO07_06515.
Step 7: 3-(Imidazol-4-yl)-2-oxopropyl phosphate <=> L-Histidinol phosphate. L-Histidinol phosphate + 2-Oxoglutarate <=> 3-(Imidazol-4-yl)-2-oxopropyl phosphate + L-Glutamate (R03243, EC 2.6.1.9). Catalysed by histidinol-phosphate aminotransferase: RO07_06520, RO07_18300.
Step 8: L-Histidinol phosphate <=> L-Histidinol. L-Histidinol phosphate + H2O <=> L-Histidinol + Orthophosphate (R03013, EC 3.1.3.15). Catalysed by histidinol-phosphatase: RO07_16500.
Step 9: L-Histidinol <=> L-Histidinal. L-Histidinol + NAD+ <=> L-Histidinal + NADH + H+ (R03012, EC 1.1.1.23). Catalysed by histidinol dehydrogenase: RO07_06530.
Step 10: L-Histidinal <=> L-Histidine. L-Histidinal + H2O + NAD+ <=> L-Histidine + NADH + H+ (R01163, EC 1.1.1.23). Catalysed by histidinol dehydrogenase: RO07_06530.

Ubiquinone biosynthesis, prokaryotes, chorismate (+ polyprenyl-PP) => ubiquinol (module M00117, complete in this genome):
Step 1: Chorismate <=> 4-Hydroxybenzoate. 4-Hydroxybenzoate + Pyruvate <=> Chorismate (R01302, EC 4.1.3.40). Catalysed by chorismate lyase: RO07_17590.
Step 2: 4-Hydroxybenzoate + all-trans-Polyprenyl diphosphate <=> 4-Hydroxy-3-polyprenylbenzoate. all-trans-Polyprenyl diphosphate + 4-Hydroxybenzoate <=> 4-Hydroxy-3-polyprenylbenzoate + Diphosphate (R05000, EC 2.5.1.39). Catalysed by 4-hydroxybenzoate polyprenyltransferase: RO07_03625.
Step 3: 4-Hydroxy-3-polyprenylbenzoate <=> 2-Polyprenylphenol. 2-Polyprenylphenol + CO2 <=> 4-Hydroxy-3-polyprenylbenzoate (R04985, EC 4.1.1.98). Catalysed by 4-hydroxy-3-polyprenylbenzoate decarboxylase: RO07_14580; flavin prenyltransferase: RO07_05945.
Step 4: 2-Polyprenylphenol <=> 2-Polyprenyl-6-hydroxyphenol. 2-Polyprenylphenol + NADPH + H+ + Oxygen <=> 2-Polyprenyl-6-hydroxyphenol + NADP+ + H2O (R08768, EC 1.14.13.240). Catalysed by 2-polyprenylphenol 6-hydroxylase: RO07_05830.
Step 5: 2-Polyprenyl-6-hydroxyphenol <=> 2-Polyprenyl-6-methoxyphenol. 2-Polyprenyl-6-hydroxyphenol + S-Adenosyl-L-methionine <=> 2-Polyprenyl-6-methoxyphenol + S-Adenosyl-L-homocysteine (R08769, EC 2.1.1.222). Catalysed by 2-polyprenyl-6-hydroxyphenyl methylase / 3-demethylubiquinone-9 3-methyltransferase: RO07_17275.
Step 6: 2-Polyprenyl-6-methoxyphenol <=> 2-Methoxy-6-all-trans-polyprenyl-1,4-benzoquinol. 2-Polyprenyl-6-methoxyphenol + Oxygen <=> 2-Methoxy-6-all-trans-polyprenyl-1,4-benzoquinol + H2O (R12658, EC 1.14.13.-). Catalysed by 2-octaprenyl-6-methoxyphenol hydroxylase: RO07_05185.
Step 7: 2-Methoxy-6-all-trans-polyprenyl-1,4-benzoquinol <=> 5-Methoxy-2-methyl-3-(all-trans-polyprenyl)benzene-1,4-diol. S-Adenosyl-L-methionine + 2-Methoxy-6-all-trans-polyprenyl-1,4-benzoquinol <=> S-Adenosyl-L-homocysteine + 5-Methoxy-2-methyl-3-(all-trans-polyprenyl)benzene-1,4-diol (R09737, EC 2.1.1.201). Catalysed by demethylmenaquinone methyltransferase / 2-methoxy-6-polyprenyl-1,4-benzoquinol methylase: RO07_12575.
Step 8: 5-Methoxy-2-methyl-3-(all-trans-polyprenyl)benzene-1,4-diol <=> 3-Demethylubiquinol. 5-Methoxy-2-methyl-3-(all-trans-polyprenyl)benzene-1,4-diol + Reduced acceptor + Oxygen <=> 3-Demethylubiquinol + Acceptor + H2O (R12067, EC 1.14.99.60). Catalysed by 3-demethoxyubiquinol 3-hydroxylase: RO07_05655.
Step 9: 3-Demethylubiquinol <=> Ubiquinol. S-Adenosyl-L-methionine + 3-Demethylubiquinol <=> S-Adenosyl-L-homocysteine + Ubiquinol (R12657, EC 2.1.1.64). Catalysed by 2-polyprenyl-6-hydroxyphenyl methylase / 3-demethylubiquinone-9 3-methyltransferase: RO07_17275.

Shikimate pathway, phosphoenolpyruvate + erythrose-4P => chorismate (module M00022, complete in this genome):
Step 1: Phosphoenolpyruvate + D-Erythrose 4-phosphate <=> 2-Dehydro-3-deoxy-D-arabino-heptonate 7-phosphate. Phosphoenolpyruvate + D-Erythrose 4-phosphate + H2O <=> 2-Dehydro-3-deoxy-D-arabino-heptonate 7-phosphate + Orthophosphate (R01826, EC 2.5.1.54). Catalysed by 3-deoxy-7-phosphoheptulonate synthase: RO07_03570.
Step 2: 2-Dehydro-3-deoxy-D-arabino-heptonate 7-phosphate <=> 3-Dehydroquinate. 2-Dehydro-3-deoxy-D-arabino-heptonate 7-phosphate <=> 3-Dehydroquinate + Orthophosphate (R03083, EC 4.2.3.4). Catalysed by 3-dehydroquinate synthase: RO07_06675.
Step 3: 3-Dehydroquinate <=> 3-Dehydroshikimate. 3-Dehydroquinate <=> 3-Dehydroshikimate + H2O (R03084, EC 4.2.1.10). Catalysed by 3-dehydroquinate dehydratase II: RO07_05375.
Step 4: 3-Dehydroshikimate <=> Shikimate. Shikimate + NADP+ <=> 3-Dehydroshikimate + NADPH + H+ (R02413, EC 1.1.1.25). Catalysed by shikimate dehydrogenase: RO07_05335.
Step 5: Shikimate <=> Shikimate 3-phosphate. ATP + Shikimate <=> ADP + Shikimate 3-phosphate (R02412, EC 2.7.1.71). Catalysed by shikimate kinase: RO07_06680.
Step 6: Shikimate 3-phosphate <=> 5-O-(1-Carboxyvinyl)-3-phosphoshikimate. Phosphoenolpyruvate + Shikimate 3-phosphate <=> Orthophosphate + 5-O-(1-Carboxyvinyl)-3-phosphoshikimate (R03460, EC 2.5.1.19). Catalysed by 3-phosphoshikimate 1-carboxyvinyltransferase: RO07_15080.
Step 7: 5-O-(1-Carboxyvinyl)-3-phosphoshikimate <=> Chorismate. 5-O-(1-Carboxyvinyl)-3-phosphoshikimate <=> Chorismate + Orthophosphate (R01714, EC 4.2.3.5). Catalysed by chorismate synthase: RO07_23515.

Tryptophan biosynthesis, chorismate => tryptophan (module M00023, complete in this genome):
Step 1: Chorismate <=> Anthranilate. Chorismate + Ammonia <=> Anthranilate + Pyruvate + H2O (R00985, EC 4.1.3.27). Catalysed by anthranilate synthase component I: RO07_05775; anthranilate synthase component II: RO07_05780. Alternatively: Chorismate + L-Glutamine <=> Anthranilate + Pyruvate + L-Glutamate (R00986, EC 4.1.3.27). Catalysed by anthranilate synthase component I: RO07_05775; anthranilate synthase component II: RO07_05780.
Step 2: Anthranilate <=> N-(5-Phospho-D-ribosyl)anthranilate. N-(5-Phospho-D-ribosyl)anthranilate + Diphosphate <=> Anthranilate + 5-Phospho-alpha-D-ribose 1-diphosphate (R01073, EC 2.4.2.18). Catalysed by anthranilate phosphoribosyltransferase: RO07_05785.
Step 3: N-(5-Phospho-D-ribosyl)anthranilate <=> 1-(2-Carboxyphenylamino)-1-deoxy-D-ribulose 5-phosphate (R03509, EC 5.3.1.24). Catalysed by phosphoribosylanthranilate isomerase: RO07_18250.
Step 4: 1-(2-Carboxyphenylamino)-1-deoxy-D-ribulose 5-phosphate <=> Indoleglycerol phosphate. 1-(2-Carboxyphenylamino)-1-deoxy-D-ribulose 5-phosphate <=> Indoleglycerol phosphate + CO2 + H2O (R03508, EC 4.1.1.48). Catalysed by indole-3-glycerol phosphate synthase: trpC (RO07_05790).
Step 5: Indoleglycerol phosphate <=> L-Tryptophan. L-Serine + Indoleglycerol phosphate <=> L-Tryptophan + D-Glyceraldehyde 3-phosphate + H2O (R02722, EC 4.2.1.20). Catalysed by tryptophan synthase alpha chain: RO07_18265; tryptophan synthase beta chain: RO07_18255.

Glyoxylate cycle (module M00012, complete in this genome):
Step 1: Acetyl-CoA + Oxaloacetate <=> Citrate. Citrate + CoA <=> Acetyl-CoA + H2O + Oxaloacetate (R00351, EC 2.3.3.1, 2.3.3.5). Catalysed by citrate synthase: RO07_18210, RO07_20660, RO07_22580; 2-methylcitrate synthase: RO07_24290.
Step 2: Citrate <=> cis-Aconitate. Citrate <=> cis-Aconitate + H2O (R01325, EC 4.2.1.3). Catalysed by aconitate hydratase: RO07_18160; aconitate hydratase 2 / 2-methylisocitrate dehydratase: RO07_23945.
Step 3: cis-Aconitate <=> Isocitrate. Isocitrate <=> cis-Aconitate + H2O (R01900, EC 4.2.1.3). Catalysed by aconitate hydratase: RO07_18160; aconitate hydratase 2 / 2-methylisocitrate dehydratase: RO07_23945.
Step 4: Isocitrate <=> Glyoxylate. Isocitrate <=> Succinate + Glyoxylate (R00479, EC 4.1.3.1). Catalysed by isocitrate/methylisocitrate lyase: RO07_19660.
Step 5: Acetyl-CoA + Glyoxylate <=> (S)-Malate. (S)-Malate + CoA <=> Acetyl-CoA + H2O + Glyoxylate (R00472, EC 2.3.3.9). Catalysed by malate synthase: RO07_08890, RO07_19680.
Step 6: (S)-Malate <=> Oxaloacetate. (S)-Malate + NAD+ <=> Oxaloacetate + NADH + H+ (R00342, EC 1.1.1.37). Catalysed by malate dehydrogenase: RO07_18175.

Threonine biosynthesis, aspartate => homoserine => threonine (module M00018, complete in this genome):
Step 1: L-Aspartate <=> 4-Phospho-L-aspartate. ATP + L-Aspartate <=> ADP + 4-Phospho-L-aspartate (R00480, EC 2.7.2.4). Catalysed by aspartate kinase: RO07_18440.
Step 2: 4-Phospho-L-aspartate <=> L-Aspartate 4-semialdehyde. L-Aspartate 4-semialdehyde + Orthophosphate + NADP+ <=> 4-Phospho-L-aspartate + NADPH + H+ (R02291, EC 1.2.1.11). Catalysed by aspartate-semialdehyde dehydrogenase: RO07_18235.
Step 3: L-Aspartate 4-semialdehyde <=> L-Homoserine. L-Homoserine + NAD+ <=> L-Aspartate 4-semialdehyde + NADH + H+ (R01773, EC 1.1.1.3). Catalysed by homoserine dehydrogenase: RO07_19585. Alternatively: L-Homoserine + NADP+ <=> L-Aspartate 4-semialdehyde + NADPH + H+ (R01775, EC 1.1.1.3). Catalysed by homoserine dehydrogenase: RO07_19585.
Step 4: L-Homoserine <=> O-Phospho-L-homoserine. ATP + L-Homoserine <=> ADP + O-Phospho-L-homoserine (R01771, EC 2.7.1.39). Catalysed by homoserine kinase type II: RO07_24600.
Step 5: O-Phospho-L-homoserine <=> L-Threonine. O-Phospho-L-homoserine + H2O <=> L-Threonine + Orthophosphate (R01466, EC 4.2.3.1). Catalysed by threonine synthase: RO07_10985, RO07_13770, RO07_19590.

Lycopene biosynthesis, geranylgeranyl-PP => lycopene (module M00097, complete in this genome):
Step 1: Geranylgeranyl diphosphate <=> Prephytoene diphosphate. 2 Geranylgeranyl diphosphate <=> Diphosphate + Prephytoene diphosphate (R02065, EC 2.5.1.32). Catalysed by 15-cis-phytoene synthase: RO07_22810.
Step 2: Prephytoene diphosphate <=> 15-cis-Phytoene. Prephytoene diphosphate <=> Diphosphate + 15-cis-Phytoene (R04218, EC 2.5.1.32). Catalysed by 15-cis-phytoene synthase: RO07_22810.
Step 3: 15-cis-Phytoene <=> 15,9'-dicis-Phytofluene. Reaction R09653. No gene is listed for this step.
Step 4: 15,9'-dicis-Phytofluene <=> 9,15,9'-tricis-zeta-Carotene. Reaction R09654. No gene is listed for this step.
Step 5: 9,15,9'-tricis-zeta-Carotene <=> 9,9'-dicis-zeta-Carotene. Reaction R09655. No gene is listed for this step.
Step 6: 9,9'-dicis-zeta-Carotene <=> 7,9,9'-tricis-Neurosporene. Reaction R09656. No gene is listed for this step.
Step 7: 7,9,9'-tricis-Neurosporene <=> 7,9,7',9'-tetracis-Lycopene. Reaction R09658. No gene is listed for this step.
Step 8: 7,9,7',9'-tetracis-Lycopene <=> Lycopene. Reaction R07512. No gene is listed for this step.
Step 9: From the product of step 2: 15-cis-Phytoene <=> all-trans-Phytofluene. 15-cis-Phytoene + Acceptor <=> all-trans-Phytofluene + Reduced acceptor (R09692, EC 1.3.99.28, 1.3.99.29, 1.3.99.31). Catalysed by phytoene desaturase: RO07_02395.
Step 10: all-trans-Phytofluene <=> all-trans-zeta-Carotene. all-trans-Phytofluene + Acceptor <=> all-trans-zeta-Carotene + Reduced acceptor (R04787, EC 1.3.99.28, 1.3.99.29, 1.3.99.31). Catalysed by phytoene desaturase: RO07_02395.
Step 11: all-trans-zeta-Carotene <=> all-trans-Neurosporene. all-trans-zeta-Carotene + Reduced acceptor + Oxygen <=> all-trans-Neurosporene + 2 H2O + Acceptor (R04798, EC 1.3.99.26, 1.3.99.28, 1.3.99.31). Catalysed by phytoene desaturase: RO07_02395.
Step 12: all-trans-Neurosporene <=> Lycopene. all-trans-Neurosporene + Reduced acceptor + Oxygen <=> Lycopene + Acceptor + 2 H2O (R04800, EC 1.3.99.26, 1.3.99.31). Catalysed by phytoene desaturase: RO07_02395.

Pantothenate biosynthesis, valine/L-aspartate => pantothenate (module M00119, complete in this genome):
Step 1: L-Valine <=> 3-Methyl-2-oxobutanoic acid. Reaction R01214 (RO07_11570), as in step 5 of module M00019.
Step 2: 3-Methyl-2-oxobutanoic acid <=> 2-Dehydropantoate. 5,10-Methylenetetrahydrofolate + 3-Methyl-2-oxobutanoic acid + H2O <=> Tetrahydrofolate + 2-Dehydropantoate (R01226, EC 2.1.2.11). Catalysed by 3-methyl-2-oxobutanoate hydroxymethyltransferase: RO07_03465.
Step 3: 2-Dehydropantoate <=> (R)-Pantoate. (R)-Pantoate + NADP+ <=> 2-Dehydropantoate + NADPH + H+ (R02472, EC 1.1.1.169). Catalysed by 2-dehydropantoate 2-reductase: RO07_06980, RO07_16580, RO07_19990.
Step 4: New starting compound: L-Aspartate <=> beta-Alanine. L-Aspartate <=> beta-Alanine + CO2 (R00489, EC 4.1.1.11). Catalysed by aspartate 1-decarboxylase: RO07_15280.
Step 5: (R)-Pantoate + beta-Alanine <=> Pantothenate. ATP + (R)-Pantoate + beta-Alanine <=> AMP + Diphosphate + Pantothenate (R02473, EC 6.3.2.1). Catalysed by pantoate--beta-alanine ligase: RO07_15285.

Leucine biosynthesis, 2-oxoisovalerate => 2-oxoisocaproate (module M00432, complete in this genome):
Step 1: 3-Methyl-2-oxobutanoic acid + Acetyl-CoA <=> alpha-Isopropylmalate. alpha-Isopropylmalate + CoA <=> Acetyl-CoA + 3-Methyl-2-oxobutanoic acid + H2O (R01213, EC 2.3.3.13). Catalysed by 2-isopropylmalate synthase: RO07_11970, RO07_23635.
Step 2: alpha-Isopropylmalate <=> (2R,3S)-3-Isopropylmalate. alpha-Isopropylmalate <=> 2-Isopropylmaleate + H2O (R03968, EC 4.2.1.33). Catalysed by 3-isopropylmalate/(R)-2-methylmalate dehydratase large subunit: RO07_00645, RO07_17445, RO07_18215; 3-isopropylmalate/(R)-2-methylmalate dehydratase small subunit: RO07_18225. Then: (2R,3S)-3-Isopropylmalate <=> 2-Isopropylmaleate + H2O (R04001, EC 4.2.1.33). Catalysed by 3-isopropylmalate/(R)-2-methylmalate dehydratase large subunit: RO07_00645, RO07_17445, RO07_18215; 3-isopropylmalate/(R)-2-methylmalate dehydratase small subunit: RO07_18225.
Step 3: (2R,3S)-3-Isopropylmalate => 4-Methyl-2-oxopentanoate. (2R,3S)-3-Isopropylmalate + NAD+ <=> (2S)-2-Isopropyl-3-oxosuccinate + NADH + H+ (R04426, EC 1.1.1.85). Catalysed by 3-isopropylmalate dehydrogenase: RO07_18230. Then: 4-Methyl-2-oxopentanoate + CO2 <=> (2S)-2-Isopropyl-3-oxosuccinate (R01652). Non-enzymatic.

dTDP-L-Rha biosynthesis, Glc-1P => dTDP-L-Rha (module M00793, complete in this genome):
Step 1: D-Glucose 1-phosphate <=> dTDP-glucose. dTTP + D-Glucose 1-phosphate <=> Diphosphate + dTDP-glucose (R02328, EC 2.7.7.24). Catalysed by glucose-1-phosphate thymidylyltransferase: RO07_02695.
Step 2: dTDP-glucose <=> dTDP-4-oxo-6-deoxy-D-glucose. dTDP-glucose <=> dTDP-4-oxo-6-deoxy-D-glucose + H2O (R06513, EC 4.2.1.46). Catalysed by dTDP-glucose 4,6-dehydratase: RO07_02700.
Step 3: dTDP-4-oxo-6-deoxy-D-glucose <=> dTDP-4-dehydro-beta-L-rhamnose (R06514, EC 5.1.3.13). Catalysed by dTDP-4-dehydrorhamnose 3,5-epimerase: RO07_02690.
Step 4: dTDP-4-dehydro-beta-L-rhamnose <=> dTDP-L-rhamnose. dTDP-L-rhamnose + NADP+ <=> dTDP-4-dehydro-beta-L-rhamnose + NADPH + H+ (R02777, EC 1.1.1.133). Catalysed by dTDP-4-dehydrorhamnose reductase: RO07_19125.

Phenylalanine biosynthesis, chorismate => phenylpyruvate => phenylalanine (module M00024, complete in this genome):
Step 1: Chorismate <=> Prephenate (R01715, EC 5.4.99.5). Catalysed by chorismate mutase: RO07_15365; chorismate mutase / prephenate dehydratase: RO07_15070.
Step 2: Prephenate <=> Phenylpyruvate. Prephenate <=> Phenylpyruvate + H2O + CO2 (R01373, EC 4.2.1.51, 4.2.1.91). Catalysed by cyclohexadienyl dehydratase: RO07_07615; chorismate mutase / prephenate dehydratase: RO07_15070.
Step 3: Phenylpyruvate <=> L-Phenylalanine. L-Phenylalanine + 2-Oxoglutarate <=> Phenylpyruvate + L-Glutamate (R00694, EC 2.6.1.1, 2.6.1.57, 2.6.1.9). Catalysed by aspartate aminotransferase: RO07_15750; histidinol-phosphate aminotransferase: RO07_06520, RO07_18300; aromatic-amino-acid transaminase: RO07_06965, RO07_11950, RO07_17670.

Heme biosynthesis, plants and bacteria, glutamate => heme (module M00121, partly present):
Step 1: L-Glutamate <=> L-Glutamyl-tRNA(Glu). tRNA(Glu) + L-Glutamate + ATP <=> L-Glutamyl-tRNA(Glu) + Diphosphate + AMP (R05578, EC 6.1.1.17). Catalysed by glutamyl-tRNA synthetase: RO07_18350.
Step 2: L-Glutamyl-tRNA(Glu) <=> (S)-4-Amino-5-oxopentanoate. L-Glutamyl-tRNA(Glu) + NADPH + H+ <=> (S)-4-Amino-5-oxopentanoate + tRNA(Glu) + NADP+ (R04109, EC 1.2.1.70). Catalysed by glutamyl-tRNA reductase: RO07_05925.
Step 3: (S)-4-Amino-5-oxopentanoate <=> 5-Aminolevulinate. 5-Aminolevulinate <=> (S)-4-Amino-5-oxopentanoate (R02272, EC 5.4.3.8). Catalysed by glutamate-1-semialdehyde 2,1-aminomutase: RO07_14695, RO07_15645.
Step 4: 5-Aminolevulinate <=> Porphobilinogen. 2 5-Aminolevulinate <=> Porphobilinogen + 2 H2O (R00036, EC 4.2.1.24). Catalysed by porphobilinogen synthase: RO07_06745.
Step 5: Porphobilinogen <=> Hydroxymethylbilane. 4 Porphobilinogen + H2O <=> Hydroxymethylbilane + 4 Ammonia (R00084, EC 2.5.1.61). Catalysed by hydroxymethylbilane synthase: RO07_15375.
Step 6: Hydroxymethylbilane <=> Uroporphyrinogen III. Reaction R03165. No gene is listed for this step.
Step 7: Uroporphyrinogen III <=> Coproporphyrinogen III. Uroporphyrinogen III <=> Coproporphyrinogen III + 4 CO2 (R03197, EC 4.1.1.37). Catalysed by uroporphyrinogen decarboxylase: RO07_07620.
Step 8: Coproporphyrinogen III <=> Protoporphyrinogen IX. Coproporphyrinogen III + Oxygen <=> Protoporphyrinogen IX + 2 CO2 + 2 H2O (R03220, EC 1.3.3.3). Catalysed by coproporphyrinogen III oxidase: RO07_02630. Alternatively: Coproporphyrinogen III + 2 S-Adenosyl-L-methionine <=> Protoporphyrinogen IX + 2 CO2 + 2 L-Methionine + 2 5'-Deoxyadenosine (R06895, EC 1.3.98.3). Catalysed by oxygen-independent coproporphyrinogen III oxidase: RO07_09190.
Step 9: Protoporphyrinogen IX => Protoporphyrin. Protoporphyrinogen IX + 3 Oxygen <=> Protoporphyrin + 3 Hydrogen peroxide (R03222, EC 1.3.3.4). Catalysed by protoporphyrinogen/coproporphyrinogen III oxidase: RO07_07255. Alternatively: Protoporphyrinogen IX + 3 Acceptor <=> Protoporphyrin + 3 Reduced acceptor (R12605, EC 1.3.99.-). Catalysed by protoporphyrinogen IX oxidase: RO07_03680, RO07_06945, RO07_12795.
Step 10: Protoporphyrin <=> Heme. Protoporphyrin + Fe2+ <=> Heme + 2 H+ (R00310, EC 4.98.1.1). Catalysed by protoporphyrin/coproporphyrin ferrochelatase: RO07_03525.

Photorespiration (module M00532, partly present):
Step 1: D-Ribulose 1,5-bisphosphate <=> 2-Phosphoglycolate + 3-Phospho-D-glycerate. Reaction R03140. No gene is listed for this step.
Step 2: 2-Phosphoglycolate <=> Glycolate. 2-Phosphoglycolate + H2O <=> Glycolate + Orthophosphate (R01334, EC 3.1.3.18). Catalysed by phosphoglycolate phosphatase: RO07_04235, RO07_05770.
Step 3: Glycolate + Oxygen <=> Glyoxylate + Hydrogen peroxide (R00475, EC 1.1.3.15). Catalysed by glycolate dehydrogenase FAD-linked subunit: RO07_03585, RO07_04330; glycolate dehydrogenase FAD-binding subunit: RO07_03595, RO07_04335; glycolate dehydrogenase iron-sulfur subunit: RO07_04340.
Step 4: Hydrogen peroxide <=> Oxygen. 2 Hydrogen peroxide <=> Oxygen + 2 H2O (R00009, EC 1.11.1.6). Catalysed by catalase: RO07_13055.
Step 5: From the product of step 3: Glyoxylate + L-Glutamate <=> 2-Oxoglutarate + Glycine. Glycine + 2-Oxoglutarate <=> Glyoxylate + L-Glutamate (R00372, EC 2.6.1.44, 2.6.1.-). Catalysed by alanine-glyoxylate transaminase / serine-glyoxylate transaminase / serine-pyruvate transaminase: RO07_01270; 2-aminoadipate transaminase: RO07_11545, RO07_15840, RO07_17560.
* Alternative to step 5: Glyoxylate => Glycine. L-Alanine + Glyoxylate <=> Pyruvate + Glycine (R00369, EC 2.6.1.44, 2.6.1.-). Catalysed by alanine-glyoxylate transaminase / serine-glyoxylate transaminase / serine-pyruvate transaminase: RO07_01270; 2-aminoadipate transaminase: RO07_11545, RO07_15840, RO07_17560.
Step 6: Glycine <=> L-Serine. 5,10-Methylenetetrahydrofolate + Glycine + H2O <=> Tetrahydrofolate + L-Serine (R00945, EC 2.1.2.1). Catalysed by glycine hydroxymethyltransferase: glyA (RO07_00900).
Step 7: L-Serine + Glyoxylate <=> Hydroxypyruvate + Glycine (R00588, EC 2.6.1.45). Catalysed by alanine-glyoxylate transaminase / serine-glyoxylate transaminase / serine-pyruvate transaminase: RO07_01270.
Step 8: Hydroxypyruvate <=> D-Glycerate. D-Glycerate + NAD+ <=> Hydroxypyruvate + NADH + H+ (R01388, EC 1.1.1.81). Catalysed by glyoxylate/hydroxypyruvate/2-ketogluconate reductase: RO07_04285, RO07_12805; glyoxylate/hydroxypyruvate reductase: RO07_10410, RO07_11695. Alternatively: D-Glycerate + NADP+ <=> Hydroxypyruvate + NADPH + H+ (R01392, EC 1.1.1.79, 1.1.1.81). Catalysed by glyoxylate/hydroxypyruvate/2-ketogluconate reductase: RO07_04285, RO07_12805; glyoxylate/hydroxypyruvate reductase: RO07_10410, RO07_11695.
Step 9: D-Glycerate <=> 3-Phospho-D-glycerate. Reaction R01514. No gene is listed for this step.
Step 10: From the product of step 7: Glycine <=> Ammonia. Glycine + Tetrahydrofolate + NAD+ <=> 5,10-Methylenetetrahydrofolate + Ammonia + CO2 + NADH + H+ (R01221, EC 1.4.1.27). Catalysed by glycine cleavage system P protein (glycine dehydrogenase): RO07_07675; dihydrolipoyl dehydrogenase: RO07_18760, RO07_23105; glycine cleavage system T protein (aminomethyltransferase): RO07_07685; glycine cleavage system H protein: RO07_07680.

Riboflavin biosynthesis, plants and bacteria, GTP => riboflavin/FMN/FAD (module M00125, partly present):
Step 1: GTP <=> 2,5-Diamino-6-(5-phospho-D-ribosylamino)pyrimidin-4(3H)-one. GTP + 4 H2O <=> Formate + 2,5-Diamino-6-(5-phospho-D-ribosylamino)pyrimidin-4(3H)-one + 2 Orthophosphate (R00425, EC 3.5.4.25). Catalysed by GTP cyclohydrolase II: RO07_16830; 3,4-dihydroxy 2-butanone 4-phosphate synthase / GTP cyclohydrolase II: RO07_14605.
Step 2: 2,5-Diamino-6-(5-phospho-D-ribosylamino)pyrimidin-4(3H)-one <=> 5-Amino-6-(5'-phosphoribosylamino)uracil. 2,5-Diamino-6-(5-phospho-D-ribosylamino)pyrimidin-4(3H)-one + H2O <=> 5-Amino-6-(5'-phosphoribosylamino)uracil + Ammonia (R03459, EC 3.5.4.26). Catalysed by diaminohydroxyphosphoribosylaminopyrimidine deaminase / 5-amino-6-(5-phosphoribosylamino)uracil reductase: RO07_14675.
Step 3: 5-Amino-6-(5'-phosphoribosylamino)uracil <=> 5-Amino-6-(5'-phospho-D-ribitylamino)uracil. 5-Amino-6-(5'-phospho-D-ribitylamino)uracil + NADP+ <=> 5-Amino-6-(5'-phosphoribosylamino)uracil + NADPH + H+ (R03458, EC 1.1.1.193). Catalysed by diaminohydroxyphosphoribosylaminopyrimidine deaminase / 5-amino-6-(5-phosphoribosylamino)uracil reductase: RO07_14675.
Step 4: 5-Amino-6-(5'-phospho-D-ribitylamino)uracil <=> 5-Amino-6-(1-D-ribitylamino)uracil. Reaction R07280. No gene is listed for this step.
Step 5: New starting compound: D-Ribulose 5-phosphate <=> L-3,4-Dihydroxybutan-2-one 4-phosphate. D-Ribulose 5-phosphate <=> L-3,4-Dihydroxybutan-2-one 4-phosphate + Formate (R07281, EC 4.1.99.12). Catalysed by 3,4-dihydroxy 2-butanone 4-phosphate synthase: RO07_00520; 3,4-dihydroxy 2-butanone 4-phosphate synthase / GTP cyclohydrolase II: RO07_14605.
